Pathway: Glyoxylate and dicarboxylate metabolism - Mycoplasmopsis canis LV
KEGG pathway mcas00630
Organism: Mycoplasmopsis canis LV (Prokaryotes > Bacteria > Mycoplasmatota > Mycoplasmopsis)
Derived from the reference map by orthology, which does not show that the pathway is active here.
Class: Metabolism > Carbohydrate metabolism

[Reactions]
  Glycine => L-Serine. 5,10-Methylenetetrahydrofolate + Glycine + H2O <=> Tetrahydrofolate + L-Serine (R00945, EC 2.1.2.1). Catalysed by glycine hydroxymethyltransferase: glyA (AAW50_00865).
  Glycine => Ammonia. Glycine + Tetrahydrofolate + NAD+ <=> 5,10-Methylenetetrahydrofolate + Ammonia + CO2 + NADH + H+ (R01221, EC 1.4.1.27). Catalysed by dihydrolipoyl dehydrogenase: AAW50_01890.
